# Biosynthesis of nucleotide sugars - Idiomarina loihiensis L2TR
KEGG pathway ilo01250
Organism: Idiomarina loihiensis L2TR (Prokaryotes > Bacteria > other Gammaproteobacteria > Idiomarina)
Derived from the reference map by orthology, which does not show that the pathway is active here.
Class: Pathway map

## UDP-MurNAc biosynthesis, Fru-6P => UDP-MurNAc (module M00995, complete in this genome)
Step 1: D-Fructose 6-phosphate => D-Glucosamine 6-phosphate. L-Glutamine + D-Fructose 6-phosphate <=> L-Glutamate + D-Glucosamine 6-phosphate (R00768, EC 2.6.1.16). Catalysed by glutamine---fructose-6-phosphate transaminase (isomerizing): glmS (IL2616).
Step 2: D-Glucosamine 6-phosphate => alpha-D-Glucosamine 1-phosphate. alpha-D-Glucosamine 1-phosphate <=> D-Glucosamine 6-phosphate (R02060, EC 5.4.2.10). Catalysed by phosphoglucosamine mutase: mrsA (IL0973).
Step 3: alpha-D-Glucosamine 1-phosphate => N-Acetyl-alpha-D-glucosamine 1-phosphate. Acetyl-CoA + alpha-D-Glucosamine 1-phosphate <=> CoA + N-Acetyl-alpha-D-glucosamine 1-phosphate (R05332, EC 2.3.1.157). Catalysed by bifunctional UDP-N-acetylglucosamine pyrophosphorylase / glucosamine-1-phosphate N-acetyltransferase: glmU (IL2617).
Step 4: N-Acetyl-alpha-D-glucosamine 1-phosphate => UDP-N-acetyl-alpha-D-glucosamine. UTP + N-Acetyl-alpha-D-glucosamine 1-phosphate <=> Diphosphate + UDP-N-acetyl-alpha-D-glucosamine (R00416, EC 2.7.7.23). Catalysed by bifunctional UDP-N-acetylglucosamine pyrophosphorylase / glucosamine-1-phosphate N-acetyltransferase: glmU.
Step 5: UDP-N-acetyl-alpha-D-glucosamine => UDP-N-acetyl-3-(1-carboxyvinyl)-D-glucosamine. Phosphoenolpyruvate + UDP-N-acetyl-alpha-D-glucosamine <=> UDP-N-acetyl-3-(1-carboxyvinyl)-D-glucosamine + Orthophosphate (R00660, EC 2.5.1.7). Catalysed by UDP-N-acetylglucosamine 1-carboxyvinyltransferase: murA (IL0409).
Step 6: UDP-N-acetyl-3-(1-carboxyvinyl)-D-glucosamine => UDP-N-acetylmuramate. UDP-N-acetylmuramate + NAD+ <=> UDP-N-acetyl-3-(1-carboxyvinyl)-D-glucosamine + NADH + H+ (R03191, EC 1.3.1.98). Catalysed by UDP-N-acetylmuramate dehydrogenase: murB (IL2004). Alternatively: UDP-N-acetylmuramate + NADP+ <=> UDP-N-acetyl-3-(1-carboxyvinyl)-D-glucosamine + NADPH + H+ (R03192, EC 1.3.1.98). Catalysed by UDP-N-acetylmuramate dehydrogenase: murB.

## CMP-KDO biosynthesis, ribulose-5P => CMP-KDO (module M00063, complete in this genome)
Step 1: D-Ribulose 5-phosphate => D-Arabinose 5-phosphate. D-Arabinose 5-phosphate <=> D-Ribulose 5-phosphate (R01530, EC 5.3.1.13). Catalysed by arabinose-5-phosphate isomerase: IL0401.
Step 2: D-Arabinose 5-phosphate => 3-Deoxy-D-manno-octulosonate 8-phosphate. 3-Deoxy-D-manno-octulosonate 8-phosphate + Orthophosphate <=> Phosphoenolpyruvate + D-Arabinose 5-phosphate + H2O (R03254, EC 2.5.1.55). Catalysed by 2-dehydro-3-deoxyphosphooctonate aldolase (KDO 8-P synthase): kdsA (IL0920).
Step 3: 3-Deoxy-D-manno-octulosonate 8-phosphate => 3-Deoxy-D-manno-octulosonate. 3-Deoxy-D-manno-octulosonate 8-phosphate + H2O <=> 3-Deoxy-D-manno-octulosonate + Orthophosphate (R03350, EC 3.1.3.45). Catalysed by 3-deoxy-D-manno-octulosonate 8-phosphate phosphatase (KDO 8-P phosphatase): IL0400.
Step 4: 3-Deoxy-D-manno-octulosonate => CMP-3-deoxy-D-manno-octulosonate. CTP + 3-Deoxy-D-manno-octulosonate <=> Diphosphate + CMP-3-deoxy-D-manno-octulosonate (R03351, EC 2.7.7.38). Catalysed by 3-deoxy-manno-octulosonate cytidylyltransferase (CMP-KDO synthetase): kdsB (IL1510).

## UDP-MurNAc biosynthesis, anhMurNAc => UDP-MurNAc (module M00996, complete in this genome)
Step 1: 1,6-Anhydro-N-acetyl-beta-muramate => N-Acetylmuramic acid 6-phosphate. ATP + 1,6-Anhydro-N-acetyl-beta-muramate + H2O <=> ADP + N-Acetylmuramic acid 6-phosphate (R12755, EC 2.7.1.170). Catalysed by anhydro-N-acetylmuramic acid kinase: IL2238.
Step 2: N-Acetylmuramic acid 6-phosphate => N-Acetylmuramate. N-Acetylmuramic acid 6-phosphate + H2O <=> N-Acetylmuramate + Orthophosphate (R11785, EC 3.1.3.105). Catalysed by N-acetyl-D-muramate 6-phosphate phosphatase: gph (IL1362).
Step 3: N-Acetylmuramate => N-Acetylmuramic acid alpha-1-phosphate. N-Acetylmuramate + ATP <=> N-Acetylmuramic acid alpha-1-phosphate + ADP (R11024, EC 2.7.1.221). Catalysed by N-acetylmuramate 1-kinase: IL2228.
Step 4: N-Acetylmuramic acid alpha-1-phosphate => UDP-N-acetylmuramate. N-Acetylmuramic acid alpha-1-phosphate + UTP <=> UDP-N-acetylmuramate + Diphosphate (R11025, EC 2.7.7.99). Catalysed by N-acetyl-alpha-D-muramate 1-phosphate uridylyltransferase: IL2227.

## UDP-GlcA/GalA biosynthesis, UDP-Glc => UDP-GlcA => UDP-GalA (module M00999, complete in this genome)
Step 1: UDP-glucose => UDP-glucuronate. UDP-glucose + H2O + 2 NAD+ <=> UDP-glucuronate + 2 NADH + 2 H+ (R00286, EC 1.1.1.22). Catalysed by UDPglucose 6-dehydrogenase: ugd (IL0538).
Step 2: UDP-glucuronate <=> UDP-D-galacturonate (R01385, EC 5.1.3.6). Catalysed by UDP-glucuronate 4-epimerase: IL0564.

## CMP-8eLeg5Ac7Ac biosynthesis, UDP-GlcNAc => CMP-8eLeg5Ac7Ac (module M01008, partly present)
Step 1: UDP-N-acetyl-alpha-D-glucosamine => UDP-2-acetamido-2,6-dideoxy-beta-L-arabino-hexos-4-ulose. Reaction R09697. No gene is listed for this step.
Step 2: UDP-2-acetamido-2,6-dideoxy-beta-L-arabino-hexos-4-ulose => UDP-4-amino-4,6-dideoxy-N-acetyl-beta-L-idosamine. UDP-2-acetamido-2,6-dideoxy-beta-L-arabino-hexos-4-ulose + L-Glutamate <=> UDP-4-amino-4,6-dideoxy-N-acetyl-beta-L-idosamine + 2-Oxoglutarate (R12606, EC 2.6.1.-). Catalysed by UDP-4-amino-4,6-dideoxy-N-acetyl-beta-L-idosamine transaminase / UDP-N-acetylbacillosamine transaminase: IL0549.
Step 3: UDP-4-amino-4,6-dideoxy-N-acetyl-beta-L-idosamine => UDP-2,4-diacetamido-2,4,6-trideoxy-beta-L-idose. Reaction R12561. No gene is listed for this step.
Step 4: UDP-2,4-diacetamido-2,4,6-trideoxy-beta-L-idose <=> UDP-2,4-diacetamido-2,4,6-trideoxy-beta-L-gulose (R12563, EC 5.1.3.-). Catalysed by UDP-2,4-diacetamido-2,4,6-trideoxy-beta-L-idose 2-epimerase: IL0550.
Step 5: UDP-2,4-diacetamido-2,4,6-trideoxy-beta-L-gulose => 2,4-Diacetamido-2,4,6-trideoxy-beta-L-gulose. UDP-2,4-diacetamido-2,4,6-trideoxy-beta-L-gulose + H2O <=> 2,4-Diacetamido-2,4,6-trideoxy-beta-L-gulose + UDP (R12564, EC 3.6.1.-). Catalysed by UDP-2,4-diacetamido-2,4,6-trideoxy-beta-L-gulopyranose hydrolase / UDP-2-acetamido-4-(D-alanylamino)-2,4,6-trideoxy-alpha-D-mannopyranose hydrolase: IL0553.
Step 6: 2,4-Diacetamido-2,4,6-trideoxy-beta-L-gulose => 5,7-Diacetamido-3,5,7,9-tetradeoxy-L-glycero-D-galacto-non-2-ulosonic acid. 2,4-Diacetamido-2,4,6-trideoxy-beta-L-gulose + Phosphoenolpyruvate + H2O <=> 5,7-Diacetamido-3,5,7,9-tetradeoxy-L-glycero-D-galacto-non-2-ulosonic acid + Orthophosphate (R12565, EC 2.5.1.-). Catalysed by 2,4-diacetamido-2,4,6-trideoxy-beta-L-gulose transferase: IL0551.
Step 7: 5,7-Diacetamido-3,5,7,9-tetradeoxy-L-glycero-D-galacto-non-2-ulosonic acid => CMP-5,7-diacetamido-3,5,7,9-tetradeoxy-L-glycero-D-galacto-non-2-ulosonic acid. Reaction R12568. No gene is listed for this step.

## dTDP-D-Fuc4NAc biosynthesis, Glc-1P => dTDP-D-Fuc4NAc (module M01025, partly present)
Step 1: D-Glucose 1-phosphate => dTDP-glucose. dTTP + D-Glucose 1-phosphate <=> Diphosphate + dTDP-glucose (R02328, EC 2.7.7.24). Catalysed by glucose-1-phosphate thymidylyltransferase: rffH (IL0542).
Step 2: dTDP-glucose => dTDP-4-oxo-6-deoxy-D-glucose. dTDP-glucose <=> dTDP-4-oxo-6-deoxy-D-glucose + H2O (R06513, EC 4.2.1.46). Catalysed by dTDP-glucose 4,6-dehydratase: rffG (IL0541).
Step 3: dTDP-4-oxo-6-deoxy-D-glucose => dTDP-4-amino-4,6-dideoxy-D-galactose. dTDP-4-amino-4,6-dideoxy-D-galactose + 2-Oxoglutarate <=> dTDP-4-oxo-6-deoxy-D-glucose + L-Glutamate (R04438, EC 2.6.1.59). Catalysed by dTDP-4-amino-4,6-dideoxygalactose transaminase: wecE (IL0545).
Step 4: dTDP-4-amino-4,6-dideoxy-D-galactose => dTDP-4-acetamido-4,6-dideoxy-alpha-D-galactose. Reaction R10142. No gene is listed for this step.

## UDP-Glc biosynthesis, Glc => UDP-Glc (module M00549, partly present)
Step 1: alpha-D-Glucose => alpha-D-Glucose 6-phosphate. Reaction R01786 or R02189. No gene is listed for this step.
Step 2: alpha-D-Glucose 6-phosphate => D-Glucose 1-phosphate. D-Glucose 1-phosphate <=> alpha-D-Glucose 6-phosphate (R00959, EC 5.4.2.2). Catalysed by phosphoglucomutase: pgm (IL1471).
Step 3: D-Glucose 1-phosphate => UDP-glucose. UTP + D-Glucose 1-phosphate <=> Diphosphate + UDP-glucose (R00289, EC 2.7.7.9). Catalysed by UTP--glucose-1-phosphate uridylyltransferase: galU (IL1094).

## CMP-Neu5Ac biosynthesis, bacteria, UDP-GlcNAc => CMP-Neu5Ac (module M00922, partly present)
Step 1: UDP-N-acetyl-alpha-D-glucosamine => N-Acetyl-D-mannosamine. UDP-N-acetyl-alpha-D-glucosamine + H2O <=> N-Acetyl-D-mannosamine + UDP (R00414, EC 3.2.1.183). Catalysed by UDP-N-acetylglucosamine 2-epimerase (hydrolysing): siaA (IL0520).
Step 2: N-Acetyl-D-mannosamine => N-Acetylneuraminate. N-Acetylneuraminate + Orthophosphate <=> N-Acetyl-D-mannosamine + Phosphoenolpyruvate + H2O (R01804, EC 2.5.1.56). Catalysed by N-acetylneuraminate synthase: siaC (IL0519).
Step 3: N-Acetylneuraminate <=> CMP-N-acetylneuraminate. Reaction R01117. No gene is listed for this step.

## UDP-GalNAcA biosynthesis, UDP-GlcNAc => UDP-GalNAcA (module M01036, partly present)
Step 1: UDP-N-acetyl-alpha-D-glucosamine => UDP-N-acetyl-2-amino-2-deoxy-D-glucuronate. UDP-N-acetyl-alpha-D-glucosamine + 2 NAD+ + H2O <=> UDP-N-acetyl-2-amino-2-deoxy-D-glucuronate + 2 NADH + 2 H+ (R00421, EC 1.1.1.136). Catalysed by UDP-N-acetyl-D-glucosamine/UDP-N-acetyl-D-galactosamine dehydrogenase: wecC (IL0556).
Step 2: UDP-N-acetyl-2-amino-2-deoxy-D-glucuronate <=> UDP-N-acetyl-D-galactosaminuronic acid. Reaction R08706. No gene is listed for this step.
Step 3: From the substrate of step 1: UDP-N-acetyl-alpha-D-glucosamine <=> UDP-N-acetyl-D-galactosamine. Reaction R00418. No gene is listed for this step.
Step 4: UDP-N-acetyl-D-galactosamine => UDP-N-acetyl-D-galactosaminuronic acid. UDP-N-acetyl-D-galactosamine + 2 NAD+ + H2O <=> UDP-N-acetyl-D-galactosaminuronic acid + 2 NADH + 2 H+ (R06894, EC 1.1.1.-). Catalysed by UDP-N-acetyl-D-glucosamine/UDP-N-acetyl-D-galactosamine dehydrogenase: wecC.

## Further reactions
* UDP-N-acetyl-alpha-D-glucosamine => UDP-2-acetamido-4-dehydro-2,6-dideoxyglucose. UDP-N-acetyl-alpha-D-glucosamine <=> UDP-2-acetamido-4-dehydro-2,6-dideoxyglucose + H2O (R10266, EC 4.2.1.135). Catalysed by UDP-N-acetylglucosamine 4,6-dehydratase: IL0569.
* UDP-2-acetamido-4-dehydro-2,6-dideoxyglucose => UDP-2-acetamido-4-amino-2,4,6-trideoxy-alpha-D-glucose. UDP-2-acetamido-4-amino-2,4,6-trideoxy-alpha-D-glucose + 2-Oxoglutarate <=> UDP-2-acetamido-4-dehydro-2,6-dideoxyglucose + L-Glutamate (R04529, EC 2.6.1.34). Catalysed by UDP-4-amino-4,6-dideoxy-N-acetyl-beta-L-idosamine transaminase / UDP-N-acetylbacillosamine transaminase: IL0549.
* UDP-2-acetamido-4-(D-alanylamino)-2,4,6-trideoxy-alpha-D-mannopyranose => 2-Acetamido-4-(D-alanylamino)-2,4,6-trideoxy-D-mannopyranose. UDP-2-acetamido-4-(D-alanylamino)-2,4,6-trideoxy-alpha-D-mannopyranose + H2O <=> 2-Acetamido-4-(D-alanylamino)-2,4,6-trideoxy-D-mannopyranose + UDP (R12559, EC 3.6.1.-). Catalysed by UDP-2,4-diacetamido-2,4,6-trideoxy-beta-L-gulopyranose hydrolase / UDP-2-acetamido-4-(D-alanylamino)-2,4,6-trideoxy-alpha-D-mannopyranose hydrolase: IL0553.
* N-Acetyl-D-mannosamine 6-phosphate => N-Acetylneuraminate 9-phosphate. N-Acetylneuraminate 9-phosphate + Orthophosphate <=> N-Acetyl-D-mannosamine 6-phosphate + Phosphoenolpyruvate + H2O (R04435, EC 2.5.1.56). Catalysed by N-acetylneuraminate synthase: siaC.
* Sedoheptulose 7-phosphate <=> D-glycero-beta-D-manno-Heptose 7-phosphate (R05645, EC 5.3.1.28). Catalysed by D-sedoheptulose 7-phosphate isomerase: IL0422.
* Sedoheptulose 7-phosphate <=> D-glycero-alpha-D-manno-Heptose 7-phosphate (R09769, EC 5.3.1.28). Catalysed by D-sedoheptulose 7-phosphate isomerase: IL0422.
* dTDP-4-amino-4,6-dideoxy-D-glucose => dTDP-4-acetamido-4,6-dideoxy-D-glucose. Acetyl-CoA + dTDP-4-amino-4,6-dideoxy-D-glucose <=> CoA + dTDP-4-acetamido-4,6-dideoxy-D-glucose (R10174, EC 2.3.1.209). Catalysed by dTDP-4-amino-4,6-dideoxy-D-glucose acyltransferase: IL0543.
* N,N'-Diacetyllegionaminate => CMP-N,N'-diacetyllegionaminate. CTP + N,N'-Diacetyllegionaminate <=> CMP-N,N'-diacetyllegionaminate + Diphosphate (R10182, EC 2.7.7.82). Catalysed by CMP-N,N'-diacetyllegionaminic acid synthase: siaB (IL0518).
* UDP-glucose <=> UDP-alpha-D-galactose (R00291, EC 5.1.3.2). Catalysed by UDP-glucose 4-epimerase: IL0123, galE (IL0559).
* alpha-D-Glucose 6-phosphate <=> D-Fructose 6-phosphate (R13199, EC 5.3.1.9). Catalysed by glucose-6-phosphate isomerase: pgi (IL0570).
* N-Acetyl-D-glucosamine => N-Acetyl-alpha-D-glucosamine 1-phosphate. N-Acetyl-D-glucosamine + ATP <=> N-Acetyl-alpha-D-glucosamine 1-phosphate + ADP (R08968, EC 2.7.1.162, 2.7.1.-). Catalysed by N-acetylmuramate 1-kinase: IL2228.

## Modules complete in this genome
* CMP-KDO biosynthesis, ribulose-5P => CMP-KDO (M00063)
* UDP-GlcNAc biosynthesis, prokaryotes, Fru-6P => UDP-GlcNAc (M00909)
* UDP-MurNAc biosynthesis, Fru-6P => UDP-MurNAc (M00995)
* UDP-GlcA/GalA biosynthesis, UDP-Glc => UDP-GlcA => UDP-GalA (M00999)
* UDP-MurNAc biosynthesis, anhMurNAc => UDP-MurNAc (M00996)
